iCTB278 (ssbio/c_trachomatis): Peptidoglycan biosynthesis
Organism: an organism or community that the file does not name
5 reactions and 2 genes.
The model file names no subsystems; reactions are grouped by the subsystem or pathway that their identifiers have in BiGG, VMH, KEGG or MetaCyc, so a group may be only a fragment of its pathway.

- ATP + Ala-Ala + UDP-N-acetylmuramoyl-L-alanyl-gamma-D-glutamyl-L-lysine → ADP + Phosphate + H+ + UDPMurAc(oyl-L-Ala-D-gamma-Glu-L-Lys-D-Ala-D-Ala) in the cytosol. UDP-N-acetylmuramoyl-L-alanyl-D-glutamyl-L-lysine:alanyl-D-alanine (EC 6.3.2.10), encoded by CTL0125.
- Undecaprenylphosphate + UDPMurAc(oyl-L-Ala-D-gamma-Glu-L-Lys-D-Ala-D-Ala) ⇌ UMP + MurAc(oyl-L-Ala-D-gamma-Glu-L-Lys-D-Ala-D-Ala)-diphospho- undecaprenol in the cytosol. UDPMurAc(oyl-L-Ala-D-gamma-Glu-L-Lys-D-Ala-D-Ala):undecaprenyl-phosphate phospho-N-acetylmuramoyl-pentapeptide-transferase (EC 2.7.8.13), encoded by CTL0126.
- Undecaprenylphosphate + UDP-N-acetylmuramoyl-L-alanyl-D-glutamyl-6-carboxy-L-lysyl-D-alanyl- D-alanine ⇌ UMP + Undecaprenyl-diphospho-N-acetylmuramoyl-L-alanyl-D-glutamyl-meso-2-6-diaminopimeloyl-D-alanyl-D-alanine in the cytosol. UDP-N-acetylmuramoyl-L-alanyl-gamma-D-glutamyl-meso-2,6-diaminopimeloyl-D-alanyl-D-alanine:undecaprenyl-phosphate phospho-N-acetylmuramoyl-pentapeptide-transferase (EC 2.7.8.13), encoded by CTL0126.
- UDP-N-acetylglucosamine + Undecaprenyl-diphospho-N-acetylmuramoyl-L-alanyl-D-glutamyl-meso-2-6-diaminopimeloyl-D-alanyl-D-alanine → UDP + Undecaprenyl-diphospho-N-acetylmuramoyl--N-acetylglucosamine-L-ala-D-glu-meso-2-6-diaminopimeloyl-D-ala-D-ala in the cytosol. UDP-N-acetyl-D-glucosamine:undecaprenyl-diphospho-N-acetylmuramoyl-L-alanyl-gamma-D-glutamyl-meso-2,6-diaminopimeloyl-D-alanyl-D-alanine 4-beta-N-acetylglucosaminlytransferase (EC 2.4.1.227), no gene assigned.
- H2O + Bactoprenyl diphosphate → Phosphate + 2 H+ + Undecaprenylphosphate in the cytosol. Undecaprenyl-diphosphate phosphohydrolase (EC 3.6.1.27), no gene assigned.

Genes: CTL0126, CTL0125